One subsystem of lane122s000607_bin.2.p (franciscozorrilla/soil_auxo), a genome-scale metabolic model of an organism or community that the file does not name: 11 reactions and 11 genes.
The model file names no subsystems; reactions are grouped by the subsystem or pathway that their identifiers have in BiGG, VMH, KEGG or MetaCyc, so a group may be only a fragment of its pathway.

1. Enolase, EC 4.2.1.11
   D-Glycerate 2-phosphate <-> H2O + Phosphoenolpyruvate  (cytosol)

2. Pyruvate kinase, EC 2.7.1.40
   ADP + H+ + Phosphoenolpyruvate -> ATP + Pyruvate  (cytosol)
   Genes: NODE_162_length_2778_cov_1_358386_5

3. Pyruvate dehydrogenase, EC 1.2.1.51, 1.2.4.1, 1.8.1.4, 2.3.1.12
   CoA + NAD+ + Pyruvate -> Acetyl-CoA + CO2 + NADH  (cytosol)
   Genes: NODE_474_length_1664_cov_2_431632_2 or (NODE_284_length_2133_cov_1_568093_4 and NODE_81_length_3446_cov_1_933215_2)

4. Glucose-1-phosphate adenylyltransferase, EC 2.7.7.27
   ATP + D-Glucose 1-phosphate + H+ -> ADPglucose + Diphosphate  (cytosol)
   Genes: NODE_58_length_3798_cov_0_766461_3

5. Phosphoglycerate mutase, EC 5.4.2.1, 5.4.2.11, 5.4.2.12
   D-Glycerate 2-phosphate <-> 3-Phospho-D-glycerate  (cytosol)
   Genes: NODE_363_length_1956_cov_1_943587_1

6. Phosphoglycerate kinase, EC 2.7.2.3
   3-Phospho-D-glycerate + ATP <-> 3-Phospho-D-glyceroyl phosphate + ADP  (cytosol)
   Genes: NODE_515_length_1539_cov_0_934337_1

7. Glyceraldehyde-3-phosphate dehydrogenase, EC 1.2.1.12, 1.2.1.59
   Glyceraldehyde 3-phosphate + NAD+ + Phosphate <-> 3-Phospho-D-glyceroyl phosphate + H+ + NADH  (cytosol)
   Genes: NODE_413_length_1815_cov_1_390104_3 or NODE_77_length_3507_cov_1_505248_2

8. Glyceraldehyde-3-phosphate dehydrogenase (NAD(P)+) (phosphorylating), EC 1.2.1.13, 1.2.1.59
   3-Phospho-D-glyceroyl phosphate + H+ + NADPH -> Glyceraldehyde 3-phosphate + NADP+ + Phosphate  (cytosol)
   Genes: NODE_413_length_1815_cov_1_390104_3 or NODE_77_length_3507_cov_1_505248_2

9. Triose-phosphate isomerase, EC 5.3.1.1
   Dihydroxyacetone phosphate <-> Glyceraldehyde 3-phosphate  (cytosol)
   Genes: NODE_515_length_1539_cov_0_934337_1

10. Fructose-bisphosphatase, EC 3.1.3.11
   D-Fructose 1,6-bisphosphate + H2O -> D-Fructose 6-phosphate + Phosphate  (cytosol)
   Genes: NODE_405_length_1844_cov_1_254669_1

11. Phosphofructokinase, EC 2.7.1.11
   ATP + D-Fructose 6-phosphate -> ADP + D-Fructose 1,6-bisphosphate + H+  (cytosol)
   Genes: NODE_195_length_2576_cov_2_015606_4

Subsystem: Glycolysis / Gluconeogenesis